Glycerolipid metabolism in Streptococcus pyogenes MGAS15252
Subsystem of Path2Models BMID000000140630, a genome-scale metabolic model of Streptococcus pyogenes MGAS15252. It holds 11 reactions and 9 genes.
The model assigns no subsystems; reactions are grouped by the KEGG pathway of their KEGG reaction, so a group may be only a fragment of its pathway. Arrows are two-way because the pipeline did not curate directions.

reaction | equation | compartment | EC | gene rule | PMID
ATP:(R)-glycerate 3-phosphotransferase | H(+) + 3-phospho-D-glycerate + ADP <-> D-glycerate + ATP | intracellular | 2.7.1.31 | MGAS15252_1470 | -
UDPglucose:1,2-diacylglycerol 3-D-glucosyltransferase | H(+) + UDP + 3-D-Glucosyl-1,2-diacylglycerol <-> UDP-D-glucose(2-) + 1,2-diacyl-sn-glycerol | intracellular | 2.4.1.157 | MGAS15252_0455 | -
ATP:1,2-diacylglycerol 3-phosphotransferase | H(+) + a 1,2-diacylglycerol-3-phosphate + ADP <-> ATP + 1,2-diacyl-sn-glycerol | intracellular | 2.7.1.107 | MGAS15252_0419 | -
1,2-diacyl-sn-glycerol 3-phosphate phosphohydrolase | 1,2-diacyl-sn-glycerol + phosphate <-> a 1,2-diacylglycerol-3-phosphate + H2O | intracellular | 3.1.3.4, 3.1.3.81 | MGAS15252_0419 | -
acyl-CoA:1-acyl-sn-glycerol-3-phosphate 2-O-acyltransferase | a 1,2-diacylglycerol-3-phosphate + CoA <-> 1-acyl-sn-glycerol 3-phosphate + acyl-CoA | intracellular | 2.3.1.51 | MGAS15252_1088 | -
acyl-CoA:sn-glycerol-3-phosphate 1-O-acyltransferase | CoA + 1-acyl-sn-glycerol 3-phosphate <-> acyl-CoA + sn-glycerol 3-phosphate(2-) | intracellular | 2.3.1.15 | MGAS15252_0041 or MGAS15252_0735 | -
ATP:glycerol 3-phosphotransferase | H(+) + sn-glycerol 3-phosphate(2-) + ADP <-> ATP + alditol | intracellular | 2.7.1.30 | MGAS15252_1278 | -
glycerol:NAD+ 2-oxidoreductase | H(+) + NADH(2-) + glycerone <-> NAD(+) + alditol | intracellular | 1.1.1.1, 1.1.1.14, 1.1.1.287, 1.1.1.6, 1.1.99.22 | MGAS15252_1586 | -
glycerol:NADP+ 2-oxidoreductase (glycerone-forming) | H(+) + glycerone + NADPH <-> NADP(+) + alditol | intracellular | 1.1.1.-, 1.1.1.156 | MGAS15252_1586 | -
sn-glycerol-3-phosphate phosphohydrolase | H2O + sn-glycerol 3-phosphate(2-) <-> alditol + phosphate | intracellular | 3.1.3.21 | MGAS15252_1278 | -
ATP:glycerone phosphotransferase | H(+) + ADP + glycerone phosphate <-> ATP + glycerone | intracellular | 2.7.1.29 | MGAS15252_0460 | -